allOutput (diCenzo-GC/S_meliloti_pSymA_swapping): Citrate cycle (TCA cycle)
Organism: an organism or community that the file does not name
12 reactions and 10 genes.
The model file names no subsystems; reactions are grouped by the subsystem or pathway that their identifiers have in BiGG, VMH, KEGG or MetaCyc, so a group may be only a fragment of its pathway.

1. Pyruvate:carbon-dioxide ligase (ADP-forming), EC 6.4.1.1
   ATP + Pyruvate + H2CO3 <-> H+ + Phosphate + ADP + Oxaloacetate  (cytosol)
   Genes: Annotated_BL225C.CDS.10183

2. (S)-malate:NAD+ oxidoreductase, EC 1.1.1.299, 1.1.1.37
   NAD + L-Malate <-> NADH + H+ + Oxaloacetate  (cytosol)
   Genes: Annotated_BL225C.CDS.10017

3. Citrate oxaloacetate-lyase ((pro-3S)-CH2COO- -> acetyl-CoA), EC 2.3.3.1, 2.3.3.16, 2.3.3.3
   H2O + Acetyl-CoA + Oxaloacetate -> CoA + H+ + Citrate  (cytosol)
   Genes: Annotated_BL225C.CDS.8281

4. citrate hydro-lyase, EC 4.2.1.3, 4.2.1.4
   Citrate <-> H2O + cis-Aconitate  (cytosol)
   Genes: Annotated_BL225C.CDS.10136

5. isocitrate hydro-lyase, EC 4.2.1.3
   Isocitrate <-> H2O + cis-Aconitate  (cytosol)
   Genes: Annotated_BL225C.CDS.10136

6. Succinate:CoA ligase (ADP-forming), EC 6.2.1.5
   CoA + ATP + Succinate <-> Phosphate + ADP + Succinyl-CoA  (cytosol)
   Genes: Annotated_BL225C.CDS.10016 and Annotated_BL225C.CDS.10015

7. succinyl-CoA:enzyme N6-(dihydrolipoyl)lysine S-succinyltransferase, EC 2.3.1.61
   Succinyl-CoA + Dihydrolipoamide <-> CoA + S-Succinyldihydrolipoamide  (cytosol)
   Genes: Annotated_BL225C.CDS.10013 and Annotated_BL225C.CDS.10014

8. (S)-Malate hydro-lyase, EC 4.2.1.2
   L-Malate <-> H2O + Fumarate  (cytosol)
   Genes: Annotated_BL225C.CDS.8744

9. Isocitrate:NADP+ oxidoreductase (decarboxylating), EC 1.1.1.42
   NADP + Isocitrate <-> NADPH + H+ + Oxalosuccinate  (cytosol)
   Genes: Annotated_BL225C.CDS.8678

10. Oxalosuccinate:NADP+ oxidoreductase (decarboxylating), EC 1.1.1.42, 4.1.1.-
   H+ + Oxalosuccinate -> CO2 + 2-Oxoglutarate  (cytosol)
   Genes: Annotated_BL225C.CDS.8678

11. 2-Oxoglutarate:Thiamin diphosphate 2-oxidoreductase(decarboxylating, EC 1.2.4.2
   TPP + H+ + 2-Oxoglutarate -> CO2 + 3-Carboxy-1-hydroxypropyl-ThPP  (cytosol)
   Genes: Annotated_BL225C.CDS.10014

12. 3-Carboxy-1-hydroxypropyl-ThPP:lipoamde, EC 1.2.4.2
   3-Carboxy-1-hydroxypropyl-ThPP + Lipoamide -> TPP + S-Succinyldihydrolipoamide  (cytosol)
   Genes: Annotated_BL225C.CDS.10014

Genes: Annotated_BL225C.CDS.10183, Annotated_BL225C.CDS.8678, Annotated_BL225C.CDS.10017, Annotated_BL225C.CDS.8281, Annotated_BL225C.CDS.10016, Annotated_BL225C.CDS.10015, Annotated_BL225C.CDS.10014, Annotated_BL225C.CDS.8744, Annotated_BL225C.CDS.10136, Annotated_BL225C.CDS.10013